A KEGG organism pathway
Organism: Ketogulonicigenium vulgare WSH-001 (Prokaryotes > Bacteria > Alphaproteobacteria > Ketogulonicigenium)
The steps and any description are KEGG's general ones. This genome's genes are matched to them by orthology.

Reactions:
  Phosphatidate => CDP-diacylglycerol. CTP + Phosphatidate <=> Diphosphate + CDP-diacylglycerol (R01799, EC 2.7.7.41). Catalysed by phosphatidate cytidylyltransferase: cdsA (KVU_1047).
  sn-Glycero-3-phosphocholine => sn-Glycerol 3-phosphate + Choline. sn-Glycero-3-phosphocholine + H2O <=> Choline + sn-Glycerol 3-phosphate (R01030, EC 3.1.4.46). Catalysed by glycerophosphoryl diester phosphodiesterase: glpQ (KVU_2166).
  sn-Glycerol 3-phosphate <=> Glycerone phosphate. sn-Glycerol 3-phosphate + NAD+ <=> Glycerone phosphate + NADH + H+ (R00842, EC 1.1.1.94). Catalysed by glycerol-3-phosphate dehydrogenase (NAD(P)+): gpsA (KVU_2183).
  1-Acyl-sn-glycerol 3-phosphate => Phosphatidate. Phosphatidate + CoA <=> 1-Acyl-sn-glycerol 3-phosphate + Acyl-CoA (R02241, EC 2.3.1.51). Catalysed by 1-acyl-sn-glycerol-3-phosphate acyltransferase: KVU_0144.
  sn-Glycerol 3-phosphate <=> Glycerone phosphate. sn-Glycerol 3-phosphate + NADP+ <=> Glycerone phosphate + NADPH + H+ (R00844, EC 1.1.1.94). Catalysed by glycerol-3-phosphate dehydrogenase (NAD(P)+): gpsA.
  sn-Glycerol 3-phosphate => 1-Acyl-sn-glycerol 3-phosphate. sn-Glycerol 3-phosphate + Acyl-CoA <=> 1-Acyl-sn-glycerol 3-phosphate + CoA (R00851, EC 2.3.1.15). Catalysed by glycerol-3-phosphate O-acyltransferase: KVU_0109.
  sn-Glycerol 3-phosphate => 1-Acyl-sn-glycerol 3-phosphate. Acyl phosphate + sn-Glycerol 3-phosphate <=> 1-Acyl-sn-glycerol 3-phosphate + Orthophosphate (R12241, EC 2.3.1.275). Catalysed by acyl phosphate:glycerol-3-phosphate acyltransferase: KVU_0139.
  sn-Glycero-3-phosphoethanolamine => Ethanolamine + sn-Glycerol 3-phosphate. sn-Glycero-3-phosphoethanolamine + H2O <=> Ethanolamine + sn-Glycerol 3-phosphate (R01470, EC 3.1.4.46). Catalysed by glycerophosphoryl diester phosphodiesterase: glpQ.
  CDP-diacylglycerol => Phosphatidylglycerophosphate. CDP-diacylglycerol + sn-Glycerol 3-phosphate <=> CMP + Phosphatidylglycerophosphate (R01801, EC 2.7.8.5). Catalysed by CDP-diacylglycerol---glycerol-3-phosphate 3-phosphatidyltransferase: pgsA (KVU_0116).
  Phosphatidylglycerophosphate => Phosphatidylglycerol. Phosphatidylglycerophosphate + H2O <=> Phosphatidylglycerol + Orthophosphate (R02029, EC 3.1.3.27). Catalysed by phosphatidylglycerophosphatase A: pgpA (KVU_0797).
  Phosphatidylglycerol => Cardiolipin. 2 Phosphatidylglycerol <=> Cardiolipin + Glycerol (R07390, EC 2.7.8.-). Catalysed by cardiolipin synthase A/B: cls (KVU_0045).

The pathway described above: Glycerophospholipid metabolism - Ketogulonicigenium vulgare WSH-001
KEGG pathway kvl00564
Class: Metabolism > Lipid metabolism
